One subsystem of F_nucleatum_subsp_vincentii (behzadk/ParaGEM), a genome-scale metabolic model of an organism or community that the file does not name: 5 reactions and 5 genes.
The model file names no subsystems; reactions are grouped by the subsystem or pathway that their identifiers have in BiGG, VMH, KEGG or MetaCyc, so a group may be only a fragment of its pathway.

reaction | equation | compartment | EC | gene rule | PMID
Histidase r | L-Histidine → Ammonium + Urocanate | cytosol | 4.3.1.3 | EAA24031_1 | -
Urocanase | H2O + Urocanate → 4-Imidazolone-5-propanoate | cytosol | 4.2.1.49 | EAA24030_1 | -
Imidazolonepropionase | H2O + 4-Imidazolone-5-propanoate → H+ + N-Formimidoyl-L-glutamate | cytosol | 3.5.2.7 | EAA23295_1 | -
Formimidoylglutamase | H+ + H2O + N-Formimidoyl-L-glutamate → L-Glutamate + Formamide | cytosol | 3.5.3.8 | EAA23996_1 | -
Phosphoribosylpyrophosphate synthetase | ATP + Alpha-D-Ribose 5-phosphate ⇌ AMP + H+ + 5-Phospho-alpha-D-ribose 1-diphosphate | cytosol | 2.7.6.1 | EAA24315_1 | -

Genes: EAA23996_1, EAA24031_1, EAA23295_1, EAA24315_1, EAA24030_1

Subsystem: Histidine metabolism